. (ModelSEED/MicrobiomeNotebooks): Fructose and mannose metabolism
Organism: Thomasclavelia spiroformis DSM 1552
4 reactions and 6 genes.
The model file names no subsystems; reactions are grouped by the subsystem or pathway that their identifiers have in BiGG, VMH, KEGG or MetaCyc, so a group may be only a fragment of its pathway.

- L-Sorbose + Protein N-pros-phosphohistidine <=> L-Sorbose 1P + Protein histidine in the cytosol. Protein-N(pai)-phosphohistidine:sugar N(pai)-phosphotransferase (EC 2.7.1.69), encoded by IKAFOJ_01005 or IKAFOJ_10025 or IKAFOJ_10835.
- ATP + D-fructose-1-phosphate => ADP + H+ + D-fructose-1,6-bisphosphate in the cytosol. ATP:D-fructose-1-phosphate 6-phosphotransferase (EC 2.7.1.56), encoded by IKAFOJ_02015.
- D-fructose-1-phosphate <=> Glycerone-phosphate + D-Glyceraldehyde in the cytosol. D-Fructose 1-phosphate D-glyceraldehyde-3-phosphate-lyase (EC 4.1.2.13), encoded by IKAFOJ_00920.
- D-mannose-6-phosphate <=> D-Mannose1-phosphate in the cytosol. D-Mannose 6-phosphate 1,6-phosphomutase (EC 5.4.2.8), encoded by IKAFOJ_09110.

Genes: IKAFOJ_01005, IKAFOJ_10025, IKAFOJ_10835, IKAFOJ_02015, IKAFOJ_00920, IKAFOJ_09110